Others in Escherichia coli STEC H 1 8
Subsystem of AGORA2 Escherichia coli STEC H 1 8, a genome-scale metabolic model of Escherichia coli STEC H 1 8, version 2.01. It holds 4 reactions and 4 genes.

- L-Carnitinyl-CoA <-> crotonobetainyl-CoA + H2O in the cytosol. Carnityl-CoA dehydratse (EC 4.2.1.149), encoded by ECSTECH18_RS26600. MetaNetX MNXR20191.
- 2,3-Dihydroxybenzoate + ATP + H+ -> (2,3-Dihydroxybenzoyl)adenylate + Diphosphate in the cytosol. 2,3-dihydroxybenzoate adenylate synthase (EC 2.7.7.58), encoded by ECSTECH18_RS11650. MetaNetX MNXR1543.
- NADP+ + Protein dithiol <-> H+ + NADPH + Protein disulfide in the cytosol. NADPH protein-disulfide oxidoreductase, encoded by ECSTECH18_RS27335. MetaNetX MNXR7442.
- H2O + Peptide-L-methionine + Oxidized thioredoxin <-> Peptide-L-methionine (R)-S-oxide + Reduced thioredoxin in the cytosol. Peptide-methionine thioredoxin-disulfide S-oxidoreductase, encoded by ECSTECH18_RS12495. MetaNetX MNXR85179.